Pentose phosphate pathway in Prevotella multiformis
Subsystem of 282402.5 (emmamglass/ProbioticsAndWomensHealth), a genome-scale metabolic model of Prevotella multiformis. It holds 12 reactions and 14 genes.
The model file names no subsystems; reactions are grouped by the subsystem or pathway that their identifiers have in BiGG, VMH, KEGG or MetaCyc, so a group may be only a fragment of its pathway.
Identifiers like pdn:HMPREF9137_0580 are KEGG genes, often of other species, which seem to stand in for this genome's matching genes.

1. 2-Deoxy-D-Ribose-5-Phosphate Acetaldehyde-Lyase (D-Glyceraldehyde-3-Phosphate-Forming) (rxn00784_c), EC 4.1.2.4
   deoxyribose-5-phosphate <=> Acetaldehyde + Glyceraldehyde3-phosphate  (cytosol)
   Genes: pdn:HMPREF9137_0580

2. Transketolase (rxn34273_c), EC 2.2.1.1
   D-Xylulose5-phosphate + alpha-D-Ribose 5-phosphate <=> Sedoheptulose7-phosphate + Glyceraldehyde3-phosphate  (cytosol)
   Genes: pdn:HMPREF9137_1888

3. D-Fructose 6-phosphate:D-glyceraldehyde-3-phosphate glycolaldehyde transferase (rxn27536_c), EC 2.2.1.1
   D-Xylulose5-phosphate + D-Erythrose4-phosphate <=> Glyceraldehyde3-phosphate + 6-O-phosphonato-beta-D-fructofuranose  (cytosol)
   Genes: pdn:HMPREF9137_1888

4. 6-Phosphogluconolactonase (rxn19018_c), EC 3.1.1.31
   6-phospho-D-glucono-1-5-lactone + H2O <=> 6-Phospho-D-gluconate + H+  (cytosol)
   Genes: pdn:HMPREF9137_0660

5. D-Glucono-1,5-lactone lactonohydrolase (rxn01107_c), EC 3.1.1.17
   Gluconolactone + H2O <=> GLCN + H+  (cytosol)
   Genes: add:HUW48_06260

6. Phosphoglucomutase (rxn34262_c), EC 5.4.2.2, 5.4.2.7
   Ribose 1-phosphate <=> alpha-D-Ribose 5-phosphate  (cytosol)
   Genes: salx:SALLE_v1c03860 or pdn:HMPREF9137_2410

7. Ribokinase (rxn33469_c), EC 2.7.1.15
   D-Ribose + ATP <=> ADP + H+ + ribose-5-phosphate  (cytosol)
   Genes: mbj:KQ51_01759

8. 5-phosphoribose pyrophosphorylase (rxn38273_c), EC 2.7.6.1
   ATP + ribose-5-phosphate <=> AMP + H+ + PRPP  (cytosol)
   Genes: pje:CRM71_09625 or rpx:Rpdx1_4352

9. 5-phosphoribose isomerase (rxn38284_c), EC 5.3.1.6
   ribose-5-phosphate <=> D-Ribulose5-phosphate  (cytosol)
   Genes: pcay:FRD00_24375 or pdn:HMPREF9137_1889

10. Erythrose-4-Phosphate Epimerase (rxn28146_c), EC 5.1.3.1
   D-Ribulose5-phosphate <=> D-Xylulose5-phosphate  (cytosol)
   Genes: pdn:HMPREF9137_1184

11. Deoxyribokinase (rxn01987_c), EC 2.7.1.15
   ADP + H+ + deoxyribose-5-phosphate <=> Thyminose + ATP  (cytosol)
   Genes: mbj:KQ51_01759

12. ATP:(R)-glycerate 2-phosphotransferase (rxn27876_c), EC 2.7.1.-, 2.7.1.165, 2.7.1.31
   ATP + Glycerate <=> ADP + H+ + 2-Phospho-D-glycerate  (cytosol)
   Genes: caer:CSV91_07250 or pdn:HMPREF9137_1197